# Cardiolipin Biosynthesis CL(i-12:0/i-14:0/a-17:0/a-15:0) (SMP0051765, PW052673)

Organism: Homo sapiens
Category: Disease

## Summary
Cardiolipin (CL) is an important component of the inner mitochondrial membrane where it constitutes about 20% of the total lipid composition. It is essential for the optimal function of numerous enzymes that are involved in mitochondrial energy metabolism. (Wikipedia) Cardiolipin biosynthesis occurs mainly in the mitochondria, but there also exists an alternative synthesis route for CDP-diacylglycerol that takes place in the endoplasmic reticulum. This second route may supplement this pathway. All membrane-localized enzymes are coloured dark green in the image. First, dihydroxyacetone phosphate (or glycerone phosphate) from glycolysis is used by the cytosolic enzyme glycerol-3-phosphate dehydrogenase [NAD(+)] to synthesize sn-glycerol 3-phosphate. Second, the mitochondrial outer membrane enzyme glycerol-3-phosphate acyltransferase esterifies an acyl-group to the sn-1 position of sn-glycerol 3-phosphate to form 1-acyl-sn-glycerol 3-phosphate (lysophosphatidic acid or LPA). Third, the enzyme 1-acyl-sn-glycerol-3-phosphate acyltransferase converts LPA into phosphatidic acid (PA or 1,2-diacyl-sn-glycerol 3-phosphate) by esterifying an acyl-group to the sn-2 position of the glycerol backbone. PA is then transferred to the inner mitochondrial membrane to continue cardiolipin synthesis. Fourth, magnesium-dependent phosphatidate cytidylyltransferase catalyzes the conversion of PA into CDP-diacylglycerol. Fifth, CDP-diacylglycerol--glycerol-3-phosphate 3-phosphatidyltransferase synthesizes phosphatidylglycerophosphate (PGP). Sixth, phosphatidylglycerophosphatase and protein-tyrosine phosphatase dephosphorylates PGP to form phosphatidylglycerol (PG). Last, cardiolipin synthase catalyzes the synthesis of cardiolipin by transferring a phosphatidyl group from a second CDP-diacylglycerol to PG. It requires a divalent metal cation cofactor. Newly synthesized cardiolipins undergo remodeling, a process carried out by the enzyme tafazzin. A mutated tafazzin gene disrupts this post-synthetic remodeling and causes Barth syndrome (BTHS), an X-linked human disease (PMID: 16973164). BTHS patients seem to lack acyl specificity and consequently, many potential cardiolipin species can exist (PMID: 16226238).

## Reactions and transport
1. NADH + Dihydroxyacetone phosphate + Hydrogen Ion => NAD + Glycerol 3-phosphate; enzyme: Glycerol-3-phosphate dehydrogenase [NAD(+)], cytoplasmic (GPD1)
2. Isododecanoyl-CoA + Glycerol 3-phosphate => Coenzyme A + LPA(i-12:0/0:0); enzyme: Glycerol-3-phosphate acyltransferase 1, mitochondrial (GPAM)
3. LPA(i-12:0/0:0) + Isotetradecanoyl-CoA => Coenzyme A + PA(i-12:0/i-14:0); enzyme: 1-acyl-sn-glycerol-3-phosphate acyltransferase epsilon (AGPAT5)
4. PA(i-12:0/i-14:0) + Cytidine triphosphate => Pyrophosphate + CDP-DG(i-12:0/i-14:0); enzyme: Phosphatidate cytidylyltransferase 2 (CDS2); EC 2.7.7.41
5. Glycerol 3-phosphate + CDP-DG(i-12:0/i-14:0) => Cytidine monophosphate + PGP(i-12:0/i-14:0); enzyme: CDP-diacylglycerol--glycerol-3-phosphate 3-phosphatidyltransferase, mitochondrial (PGS1); EC 2.7.8.5
6. PGP(i-12:0/i-14:0) + Water => PG(i-12:0/i-14:0) + Phosphate; enzyme: Phosphatidylglycerophosphatase and protein-tyrosine phosphatase 1 (PTPMT1)
7. CDP-DG(a-17:0/a-15:0) + PG(i-12:0/i-14:0) => Cytidine monophosphate + CL(i-12:0/i-14:0/a-17:0/a-15:0); enzyme: Cardiolipin synthase (CRLS1)

## Linked pathways
Glycolysis via Dihydroxyacetone phosphate

## Proteins
Phosphatidate cytidylyltransferase 2 (CDS2, O95674); Cardiolipin synthase (CRLS1, Q9UJA2); CDP-diacylglycerol--glycerol-3-phosphate 3-phosphatidyltransferase, mitochondrial (PGS1, Q32NB8); Glycerol-3-phosphate acyltransferase 1, mitochondrial (GPAM, Q9HCL2); Glycerol-3-phosphate dehydrogenase [NAD(+)], cytoplasmic (GPD1, P21695); Phosphatidylglycerophosphatase and protein-tyrosine phosphatase 1 (PTPMT1, Q8WUK0); 1-acyl-sn-glycerol-3-phosphate acyltransferase epsilon (AGPAT5, Q9NUQ2)

## Metabolites
CDP-DG(a-17:0/a-15:0); CDP-DG(i-12:0/i-14:0); CL(i-12:0/i-14:0/a-17:0/a-15:0); Coenzyme A; Cytidine monophosphate; Cytidine triphosphate; Dihydroxyacetone phosphate; Glycerol 3-phosphate; Hydrogen Ion; Isododecanoyl-CoA; Isotetradecanoyl-CoA; LPA(i-12:0/0:0); NAD; NADH; PA(i-12:0/i-14:0); PG(i-12:0/i-14:0); PGP(i-12:0/i-14:0); Phosphate; Pyrophosphate; Water

## References
PMID 16678169, PMID 21173190, PMID 22409430, PMID 18238778, PMID 16460752, PMID 24549054, PMID 7772607, PMID 14702039, PMID 17974005